Cardiolipin Biosynthesis CL(11:0/11:0/16:0/17:0) (SMP0182566, PW184258)

Organism: Homo sapiens
Category: Metabolite Pathway / Metabolic

Summary:
Cardiolipin (CL) is an important component of the inner mitochondrial membrane where it constitutes about 20% of the total lipid composition. It is essential for the optimal function of numerous enzymes that are involved in mitochondrial energy metabolism (Wikipedia). Cardiolipin biosynthesis occurs mainly in the mitochondria, but there also exists an alternative synthesis route for CDP-diacylglycerol that takes place in the endoplasmic reticulum. This second route may supplement this pathway. All membrane-localized enzymes are coloured dark green in the image. First, dihydroxyacetone phosphate (or glycerone phosphate) from glycolysis is used by the cytosolic enzyme glycerol-3-phosphate dehydrogenase [NAD(+)] to synthesize sn-glycerol 3-phosphate. Second, the mitochondrial outer membrane enzyme glycerol-3-phosphate acyltransferase esterifies an acyl-group to the sn-1 position of sn-glycerol 3-phosphate to form 1-acyl-sn-glycerol 3-phosphate (lysophosphatidic acid or LPA). Third, the enzyme 1-acyl-sn-glycerol-3-phosphate acyltransferase converts LPA into phosphatidic acid (PA or 1,2-diacyl-sn-glycerol 3-phosphate) by esterifying an acyl-group to the sn-2 position of the glycerol backbone. PA is then transferred to the inner mitochondrial membrane to continue cardiolipin synthesis. Fourth, magnesium-dependent phosphatidate cytidylyltransferase catalyzes the conversion of PA into CDP-diacylglycerol. Fifth, CDP-diacylglycerol--glycerol-3-phosphate 3-phosphatidyltransferase synthesizes phosphatidylglycerophosphate (PGP). Sixth, phosphatidylglycerophosphatase and protein-tyrosine phosphatase dephosphorylates PGP to form phosphatidylglycerol (PG). Last, cardiolipin synthase catalyzes the synthesis of cardiolipin by transferring a phosphatidyl group from a second CDP-diacylglycerol to PG. It requires a divalent metal cation cofactor.

Proteins:
Glycerol-3-phosphate dehydrogenase [NAD(+)], cytoplasmic (GPD1, P21695); 1-Acyl-sn-glycerol-3-phosphate acyltransferase epsilon (AGPAT5, Q9NUQ2); Phosphatidate cytidylyltransferase 2 (CDS2, O95674); CDP-diacylglycerol--glycerol-3-phosphate 3-phosphatidyltransferase, mitochondrial (PGS1, Q32NB8); Phosphatidylglycerophosphatase and protein-tyrosine phosphatase 1 (PTPMT1, Q8WUK0); Cardiolipin synthase (CRLS1, Q9UJA2); Glycerol-3-phosphate acyltransferase

Genes in the diagram:
GPAM

Metabolites:
Coenzyme A; Cytidine monophosphate; Cytidine triphosphate; Dihydroxyacetone phosphate; Glycerol 3-phosphate; Hydrogen Ion; NAD; NADH; PG(16:0/16:0); Phosphate; Pyrophosphate; Undecanoyl-CoA; Water

Reactions among these elements:
1. Dihydroxyacetone phosphate + NADH => Glycerol 3-phosphate + NAD; catalysed by Glycerol-3-phosphate dehydrogenase [NAD(+)], cytoplasmic (GPD1)

References:
PMID 16678169, PMID 21173190, PMID 22409430, PMID 18238778, PMID 16460752, PMID 24549054, PMID 7772607, PMID 14702039, PMID 17974005